A KEGG organism pathway
Organism: Alteromonas macleodii Balearic Sea AD45 (Prokaryotes > Bacteria > other Gammaproteobacteria > Alteromonas) (part 5 of 8)
Projected from a reference pathway through KEGG orthologs, so not all of it need apply to this organism.

[Reaction sequence 70 (genes listed for only part of it)]
(2) dUDP <=> dUTP. Reaction R02331 (AMBAS45_13385), as in step 8 of reaction sequence 15.
(3) dUTP <=> dUMP. Reaction R02100. No gene is listed for this step.
(4) dUMP <=> dTMP. dUMP + 5,10-Methylenetetrahydrofolate <=> Dihydrofolate + dTMP (R02101, EC 2.1.1.45). Catalysed by thymidylate synthase: AMBAS45_02795.
(5) dTMP <=> dTDP. ATP + dTMP <=> ADP + dTDP (R02094, EC 2.7.4.9). Catalysed by dTMP kinase: AMBAS45_08520.
(6) dTDP <=> dTTP. ATP + dTDP <=> ADP + dTTP (R02093, EC 2.7.4.6). Catalysed by nucleoside-diphosphate kinase: AMBAS45_13385.

[Reaction sequence 71 (genes listed for only part of it)]
(1) L-Tryptophan <=> L-Formylkynurenine. L-Tryptophan + Oxygen <=> L-Formylkynurenine (R00678, EC 1.13.11.11). Catalysed by tryptophan 2,3-dioxygenase: AMBAS45_05400.
(2) L-Formylkynurenine <=> L-Kynurenine. Reaction R01959. No gene is listed for this step.
(3) L-Kynurenine <=> 3-Hydroxy-L-kynurenine. Reaction R01960. No gene is listed for this step.
(4) 3-Hydroxy-L-kynurenine <=> 3-Hydroxyanthranilate. 3-Hydroxy-L-kynurenine + H2O <=> 3-Hydroxyanthranilate + L-Alanine (R02668, EC 3.7.1.3). Catalysed by kynureninase: AMBAS45_08240.
(5) 3-Hydroxyanthranilate <=> 2-Amino-3-carboxymuconate semialdehyde. Reaction R02665. No gene is listed for this step.
(6) 2-Amino-3-carboxymuconate semialdehyde <=> Quinolinate. Quinolinate + H2O <=> 2-Amino-3-carboxymuconate semialdehyde (R04293). Non-enzymatic.
(7) Quinolinate <=> Nicotinate D-ribonucleotide. Reaction R03348 (AMBAS45_14570), as in step 3 of reaction sequence 28.
(8) Nicotinate D-ribonucleotide <=> Deamino-NAD+. Reaction R03005 (nadD), as in step 4 of reaction sequence 28.
(9) Deamino-NAD+ <=> NAD+. Reaction R00189 (nadE), as in step 5 of reaction sequence 28.

[Reaction sequence 72 (genes listed for only part of it)]
(1) D-Glucuronate <=> D-Fructuronate (R01482, EC 5.3.1.12). Catalysed by glucuronate isomerase: AMBAS45_11920.
(2) D-Fructuronate <=> D-Mannonate. D-Mannonate + NAD+ <=> D-Fructuronate + NADH + H+ (R02454, EC 1.1.1.57). Catalysed by fructuronate reductase: AMBAS45_11925.
(3) D-Mannonate <=> 2-Dehydro-3-deoxy-D-gluconate. Reaction R05606. No gene is listed for this step.
(4) 2-Dehydro-3-deoxy-D-gluconate <=> 2-Dehydro-3-deoxy-6-phospho-D-gluconate. ATP + 2-Dehydro-3-deoxy-D-gluconate <=> ADP + 2-Dehydro-3-deoxy-6-phospho-D-gluconate (R01541, EC 2.7.1.45). Catalysed by 2-dehydro-3-deoxygluconokinase: AMBAS45_04420, AMBAS45_11935.
(5) 2-Dehydro-3-deoxy-6-phospho-D-gluconate <=> Pyruvate + D-Glyceraldehyde 3-phosphate. Reaction R05605 (AMBAS45_04425, AMBAS45_11795, AMBAS45_11930), as in step 4 of reaction sequence 34.

[Reaction sequence 73 (genes listed for only part of it)]
(1) Xanthine <=> Urate. Reaction R02103 (AMBAS45_14075, AMBAS45_14070, AMBAS45_07695, AMBAS45_07690, AMBAS45_14065), as in step 7 of reaction sequence 25.
(2) Urate <=> 5-Hydroxyisourate. Reaction R02106 or R09514. No gene is listed for this step.
(3) 5-Hydroxyisourate <=> 5-Hydroxy-2-oxo-4-ureido-2,5-dihydro-1H-imidazole-5-carboxylate. 5-Hydroxyisourate + H2O <=> 5-Hydroxy-2-oxo-4-ureido-2,5-dihydro-1H-imidazole-5-carboxylate (R06601, EC 3.5.2.17). Catalysed by 5-hydroxyisourate hydrolase: AMBAS45_07675.
(4) 5-Hydroxy-2-oxo-4-ureido-2,5-dihydro-1H-imidazole-5-carboxylate <=> (S)-Allantoin. 5-Hydroxy-2-oxo-4-ureido-2,5-dihydro-1H-imidazole-5-carboxylate <=> (S)-Allantoin + CO2 (R06604, EC 4.1.1.97). Catalysed by 2-oxo-4-hydroxy-4-carboxy-5-ureidoimidazoline decarboxylase: AMBAS45_07680.
(5) (S)-Allantoin <=> Allantoate. (S)-Allantoin + H2O <=> Allantoate (R02425, EC 3.5.2.5). Catalysed by allantoinase: AMBAS45_07705.
(6) Allantoate <=> Urea. Reaction R02422. No gene is listed for this step.

[Reaction sequence 74 (genes listed for only part of it)]
(1) D-Galacturonate <=> D-Tagaturonate (R01983, EC 5.3.1.12). Catalysed by glucuronate isomerase: AMBAS45_11920.
(2) D-Tagaturonate <=> D-Altronate. Reaction R02555. No gene is listed for this step.
(3) D-Altronate <=> 2-Dehydro-3-deoxy-D-gluconate. D-Altronate <=> 2-Dehydro-3-deoxy-D-gluconate + H2O (R01540, EC 4.2.1.7). Catalysed by altronate hydrolase: AMBAS45_11915.
(4) 2-Dehydro-3-deoxy-D-gluconate <=> 2-Dehydro-3-deoxy-6-phospho-D-gluconate. Reaction R01541 (AMBAS45_04420, AMBAS45_11935), as in step 4 of reaction sequence 72.
(5) 2-Dehydro-3-deoxy-6-phospho-D-gluconate <=> Pyruvate + D-Glyceraldehyde 3-phosphate. Reaction R05605 (AMBAS45_04425, AMBAS45_11795, AMBAS45_11930), as in step 4 of reaction sequence 34.

[Reaction sequence 75 (genes listed for only part of it)]
(1) L-Arginine <=> N2-Succinyl-L-arginine. Succinyl-CoA + L-Arginine <=> CoA + N2-Succinyl-L-arginine (R00832, EC 2.3.1.109). Catalysed by arginine N-succinyltransferase: AMBAS45_01900.
(2) N2-Succinyl-L-arginine <=> N2-Succinyl-L-ornithine. N2-Succinyl-L-arginine + 2 H2O <=> N2-Succinyl-L-ornithine + CO2 + 2 Ammonia (R04189, EC 3.5.3.23). Catalysed by succinylarginine dihydrolase: AMBAS45_08365.
(3) N2-Succinyl-L-ornithine <=> N-Succinyl-L-glutamate 5-semialdehyde. Reaction R04217. No gene is listed for this step.
(4) N-Succinyl-L-glutamate 5-semialdehyde <=> N-Succinyl-L-glutamate. N-Succinyl-L-glutamate 5-semialdehyde + NAD+ + H2O <=> N-Succinyl-L-glutamate + NADH + H+ (R05049, EC 1.2.1.71). Catalysed by succinylglutamic semialdehyde dehydrogenase: AMBAS45_01895.
(5) N-Succinyl-L-glutamate <=> L-Glutamate. N-Succinyl-L-glutamate + H2O <=> L-Glutamate + Succinate (R00411, EC 3.5.1.96). Catalysed by succinylglutamate desuccinylase: AMBAS45_07320.

[Reaction sequence 76]
(1) Chorismate <=> Prephenate (R01715, EC 5.4.99.5). Catalysed by chorismate mutase / prephenate dehydratase: AMBAS45_06195; chorismate mutase / prephenate dehydrogenase: tyrA (AMBAS45_06165).
(2) Prephenate <=> Phenylpyruvate. Prephenate <=> Phenylpyruvate + H2O + CO2 (R01373, EC 4.2.1.51). Catalysed by chorismate mutase / prephenate dehydratase: AMBAS45_06195.
(3) Phenylpyruvate <=> L-Phenylalanine. L-Phenylalanine + 2-Oxoglutarate <=> Phenylpyruvate + L-Glutamate (R00694, EC 2.6.1.1, 2.6.1.9). Catalysed by aspartate aminotransferase: AMBAS45_11025; histidinol-phosphate aminotransferase: AMBAS45_11495, AMBAS45_12665, AMBAS45_16200.

[Reaction sequence 77 (genes listed for only part of it)]
(1) L-Glutamate <=> 4-Aminobutanoate. L-Glutamate <=> 4-Aminobutanoate + CO2 (R00261, EC 4.1.1.15). Catalysed by glutamate decarboxylase: AMBAS45_17745.
(2) 4-Aminobutanoate <=> Succinate semialdehyde. Reaction R01648 or R10178. No gene is listed for this step.
(3) Succinate semialdehyde <=> Succinate. Succinate semialdehyde + NAD+ + H2O <=> Succinate + NADH + H+ (R00713, EC 1.2.1.16). Catalysed by succinate-semialdehyde dehydrogenase / glutarate-semialdehyde dehydrogenase: AMBAS45_19235. Alternatively: Succinate semialdehyde + NADP+ + H2O <=> Succinate + NADPH + H+ (R00714, EC 1.2.1.16, 1.2.1.79). Catalysed by succinate-semialdehyde dehydrogenase / glutarate-semialdehyde dehydrogenase: AMBAS45_19235.

[Reaction sequence 78 (genes listed for only part of it)]
(1) Tetrahydrofolate <=> 5,10-Methylenetetrahydrofolate. Reaction R00945 (glyA), as in step 6 of reaction sequence 62.
(2) 5,10-Methylenetetrahydrofolate <=> 5,10-Methenyltetrahydrofolate. 5,10-Methylenetetrahydrofolate + NADP+ <=> 5,10-Methenyltetrahydrofolate + NADPH (R01220, EC 1.5.1.5). Catalysed by methylenetetrahydrofolate dehydrogenase (NADP+) / methenyltetrahydrofolate cyclohydrolase: AMBAS45_13270.
(3) 5,10-Methenyltetrahydrofolate <=> 10-Formyltetrahydrofolate. 5,10-Methenyltetrahydrofolate + H2O <=> 10-Formyltetrahydrofolate + H+ (R01655, EC 3.5.4.9). Catalysed by methylenetetrahydrofolate dehydrogenase (NADP+) / methenyltetrahydrofolate cyclohydrolase: AMBAS45_13270.
(4) 10-Formyltetrahydrofolate <=> Tetrahydrofolate. Reaction R00943. No gene is listed for this step.

[Reaction sequence 79 (genes listed for only part of it)]
(1) Pyruvate <=> (R)-2-Methylmalate. Reaction R07399. No gene is listed for this step.
(2) (R)-2-Methylmalate <=> 2-Methylmaleate. (R)-2-Methylmalate <=> 2-Methylmaleate + H2O (R03896, EC 4.2.1.35). Catalysed by 3-isopropylmalate/(R)-2-methylmalate dehydratase large subunit: AMBAS45_04370; 3-isopropylmalate/(R)-2-methylmalate dehydratase small subunit: leuD.
(3) 2-Methylmaleate <=> D-erythro-3-Methylmalate. 2-Methylmaleate + H2O <=> D-erythro-3-Methylmalate (R03898, EC 4.2.1.35). Catalysed by 3-isopropylmalate/(R)-2-methylmalate dehydratase large subunit: AMBAS45_04370; 3-isopropylmalate/(R)-2-methylmalate dehydratase small subunit: leuD.
(4) D-erythro-3-Methylmalate <=> 2-Oxobutanoate. 2-Oxobutanoate + CO2 + NADH + H+ <=> D-erythro-3-Methylmalate + NAD+ (R00994, EC 1.1.1.85). Catalysed by 3-isopropylmalate dehydrogenase: AMBAS45_04375.

[Reaction sequence 80 (genes listed for only part of it)]
(1) 5-(2-Hydroxyethyl)-4-methylthiazole <=> 4-Methyl-5-(2-phosphooxyethyl)thiazole. Reaction R04448. No gene is listed for this step.
(2) New starting compound: 4-Amino-5-hydroxymethyl-2-methylpyrimidine <=> 4-Amino-2-methyl-5-(phosphooxymethyl)pyrimidine. ATP + 4-Amino-5-hydroxymethyl-2-methylpyrimidine <=> ADP + 4-Amino-2-methyl-5-(phosphooxymethyl)pyrimidine (R03471, EC 2.7.1.49). Catalysed by hydroxymethylpyrimidine kinase / phosphomethylpyrimidine kinase / thiamine-phosphate diphosphorylase: AMBAS45_00505.
(3) 4-Amino-2-methyl-5-(phosphooxymethyl)pyrimidine <=> 4-Amino-5-hydroxymethyl-2-methylpyrimidine diphosphate. Reaction R04509 (AMBAS45_00505), as in step 7 of reaction sequence 64.
(4) 4-Amino-5-hydroxymethyl-2-methylpyrimidine diphosphate + 4-Methyl-5-(2-phosphooxyethyl)thiazole <=> Thiamin monophosphate. 4-Amino-5-hydroxymethyl-2-methylpyrimidine diphosphate + 4-Methyl-5-(2-phosphooxyethyl)thiazole <=> Diphosphate + Thiamin monophosphate (R03223, EC 2.5.1.3). Catalysed by hydroxymethylpyrimidine kinase / phosphomethylpyrimidine kinase / thiamine-phosphate diphosphorylase: AMBAS45_00505.

[Reaction sequence 81 (genes listed for only part of it)]
(1) S,S-Dimethyl-beta-propiothetin <=> Dimethyl sulfide + 3-Hydroxypropanoate. Reaction R13452. No gene is listed for this step.
(2) 3-Hydroxypropanoate <=> 3-Oxopropanoate (R13457). Catalysed by 3-hydroxypropionate dehydrogenase: AMBAS45_06870.
(3) 3-Oxopropanoate <=> Acetyl-CoA. 3-Oxopropanoate + CoA + NAD+ <=> Acetyl-CoA + CO2 + NADH + H+ (R00705, EC 1.2.1.18, 1.2.1.27). Catalysed by malonate-semialdehyde dehydrogenase (acetylating) / methylmalonate-semialdehyde dehydrogenase: AMBAS45_16025. Alternatively: 3-Oxopropanoate + CoA + NADP+ <=> Acetyl-CoA + CO2 + NADPH + H+ (R00706, EC 1.2.1.18). Catalysed by malonate-semialdehyde dehydrogenase (acetylating) / methylmalonate-semialdehyde dehydrogenase: AMBAS45_16025.

[Reaction sequence 82 (genes listed for only part of it)]
(1) D-Fructose 6-phosphate <=> D-Mannose 6-phosphate. Reaction R00772. No gene is listed for this step.
(2) D-Mannose 6-phosphate <=> D-Mannose 1-phosphate (R01818, EC 5.4.2.8). Catalysed by phosphomannomutase: AMBAS45_09620, AMBAS45_17155.
(3) D-Mannose 1-phosphate <=> GDP-mannose. GTP + D-Mannose 1-phosphate <=> Diphosphate + GDP-mannose (R00885, EC 2.7.7.13). Catalysed by mannose-1-phosphate guanylyltransferase: AMBAS45_07850, AMBAS45_17150.
(4) GDP-mannose <=> GDP-4-dehydro-6-deoxy-D-mannose. Reaction R00888 (AMBAS45_04975), as in step 1 of reaction sequence 54.
(5) GDP-4-dehydro-6-deoxy-D-mannose <=> GDP-4-amino-4,6-dideoxy-alpha-D-mannose. Reaction R10460. No gene is listed for this step.

[Reaction sequence 83 (genes listed for only part of it)]
(1) Dimethylallyl diphosphate + Isopentenyl diphosphate <=> Geranyl diphosphate. Dimethylallyl diphosphate + Isopentenyl diphosphate <=> Diphosphate + Geranyl diphosphate (R01658, EC 2.5.1.1). Catalysed by farnesyl diphosphate synthase: AMBAS45_12925.
(2) Geranyl diphosphate + Isopentenyl diphosphate <=> trans,trans-Farnesyl diphosphate. Geranyl diphosphate + Isopentenyl diphosphate <=> Diphosphate + trans,trans-Farnesyl diphosphate (R02003, EC 2.5.1.10). Catalysed by farnesyl diphosphate synthase: AMBAS45_12925.
(3) trans,trans-Farnesyl diphosphate + Isopentenyl diphosphate <=> Geranylgeranyl diphosphate. Reaction R02061. No gene is listed for this step.

[Reaction sequence 84 (genes listed for only part of it)]
(1) L-Methionine <=> S-Adenosyl-L-methionine. Orthophosphate + Diphosphate + S-Adenosyl-L-methionine <=> ATP + L-Methionine + H2O (R00177, EC 2.5.1.6). Catalysed by S-adenosylmethionine synthetase: AMBAS45_03960.
(2) S-Adenosyl-L-methionine <=> S-Adenosyl-L-homocysteine. Reaction R04858. No gene is listed for this step.
(3) S-Adenosyl-L-homocysteine <=> L-Homocysteine. S-Adenosyl-L-homocysteine + H2O <=> Adenosine + L-Homocysteine (R00192, EC 3.13.2.1). Catalysed by adenosylhomocysteinase: AMBAS45_15885.
(4) L-Serine + L-Homocysteine <=> L-Cystathionine. Reaction R01290. No gene is listed for this step.

[Reaction sequence 85 (genes listed for only part of it)]
(1) Triacylglycerol <=> 1,2-Diacyl-sn-glycerol. Triacylglycerol + H2O <=> 1,2-Diacyl-sn-glycerol + Fatty acid (R02250, EC 3.1.1.3). Catalysed by triacylglycerol lipase: AMBAS45_18160; TAG lipase / steryl ester hydrolase / phospholipase A2 / LPA acyltransferase: AMBAS45_12465.
(2) 1,2-Diacyl-sn-glycerol <=> 1-Acylglycerol. 1,2-Diacyl-sn-glycerol + H2O <=> 1-Acylglycerol + Fatty acid (R02687, EC 3.1.1.3). Catalysed by triacylglycerol lipase: AMBAS45_18160; TAG lipase / steryl ester hydrolase / phospholipase A2 / LPA acyltransferase: AMBAS45_12465.
(3) 1-Acylglycerol <=> Glycerol. Reaction R01351. No gene is listed for this step.

[Reaction sequence 86]
(1) Nitrate <=> Nitrite. Nitrite + Acceptor + H2O <=> Nitrate + Reduced acceptor (R00798, EC 1.7.99.-). Catalysed by assimilatory nitrate reductase catalytic subunit: AMBAS45_03050.
(2) Nitrite <=> Ammonia. Ammonia + 3 NAD+ + 2 H2O <=> Nitrite + 3 NADH + 3 H+ (R00787, EC 1.7.1.15). Catalysed by nitrite reductase (NADH) large subunit: AMBAS45_03040; nitrite reductase (NADH) small subunit: AMBAS45_03045.

[Further reactions]
3-Hydroxypropionyl-CoA <=> Propenoyl-CoA. 3-Hydroxypropionyl-CoA <=> Propenoyl-CoA + H2O (R03045, EC 4.2.1.17). Catalysed by 3-hydroxyacyl-CoA dehydrogenase / enoyl-CoA hydratase / 3-hydroxybutyryl-CoA epimerase: fadJ; 3-hydroxyacyl-CoA dehydrogenase / enoyl-CoA hydratase / 3-hydroxybutyryl-CoA epimerase / enoyl-CoA isomerase: fadB.
Propenoyl-CoA <=> Propanoyl-CoA. Propanoyl-CoA + NADP+ <=> Propenoyl-CoA + NADPH + H+ (R00919, EC 1.3.1.-). Catalysed by acrylyl-CoA reductase (NADPH): AMBAS45_12170.
3-Oxo-OPC8-CoA <=> OPC6-CoA. OPC6-CoA + Acetyl-CoA <=> CoA + 3-Oxo-OPC8-CoA (R07891, EC 2.3.1.16). Catalysed by acetyl-CoA acyltransferase: AMBAS45_08580, fadA, fadI.
3-Oxo-OPC6-CoA <=> OPC4-CoA. OPC4-CoA + Acetyl-CoA <=> CoA + 3-Oxo-OPC6-CoA (R07895, EC 2.3.1.16). Catalysed by acetyl-CoA acyltransferase: AMBAS45_08580, fadA, fadI.
3-Oxo-OPC4-CoA <=> (+)-7-Isojasmonic acid CoA. (+)-7-Isojasmonic acid CoA + Acetyl-CoA <=> CoA + 3-Oxo-OPC4-CoA (R07899, EC 2.3.1.16). Catalysed by acetyl-CoA acyltransferase: AMBAS45_08580, fadA, fadI.
2-Oxoglutarate <=> L-Glutamate. L-Glutamate + NADP+ + H2O <=> 2-Oxoglutarate + Ammonia + NADPH + H+ (R00248, EC 1.4.1.13, 1.4.1.4). Catalysed by glutamate dehydrogenase (NADP+): AMBAS45_09305; glutamate synthase (NADPH) large chain: gltB (AMBAS45_15340); glutamate synthase (NADPH) small chain: gltD (AMBAS45_15345).
5'-Methylthioadenosine <=> 5-Methylthio-D-ribose. 5'-Methylthioadenosine + H2O <=> Adenine + 5-Methylthio-D-ribose (R01401, EC 3.2.2.9). Catalysed by adenosylhomocysteine nucleosidase: AMBAS45_11830, AMBAS45_15360.
5'-Methylthioadenosine <=> S-Methyl-5-thio-D-ribose 1-phosphate. 5'-Methylthioadenosine + Orthophosphate <=> Adenine + S-Methyl-5-thio-D-ribose 1-phosphate (R01402, EC 2.4.2.28). Catalysed by purine-nucleoside/S-methyl-5'-thioadenosine phosphorylase / adenosine deaminase: AMBAS45_12855.
trans-Anhydromevalonate 5-phosphate <=> Isopentenyl phosphate. trans-Anhydromevalonate 5-phosphate <=> Isopentenyl phosphate + CO2 (R12895, EC 4.1.1.126). Catalysed by flavin prenyltransferase: AMBAS45_00825.
5-Oxopentanoate <=> Glutarate. 5-Oxopentanoate + NAD+ + H2O <=> Glutarate + NADH + H+ (R02401, EC 1.2.1.20). Catalysed by succinate-semialdehyde dehydrogenase / glutarate-semialdehyde dehydrogenase: AMBAS45_19235.
L-Lysine <=> D-Lysine (R00460, EC 5.1.1.10). Catalysed by amino-acid racemase: AMBAS45_19395.
Uridine <=> alpha-D-Ribose 1-phosphate. Uridine + Orthophosphate <=> Uracil + alpha-D-Ribose 1-phosphate (R01876, EC 2.4.2.2). Catalysed by purine/pyrimidine-nucleoside phosphorylase: AMBAS45_05235.
Demethylmenaquinol <=> Menaquinol. Demethylmenaquinol + S-Adenosyl-L-methionine <=> Menaquinol + S-Adenosyl-L-homocysteine (R09736, EC 2.1.1.163). Catalysed by demethylmenaquinone methyltransferase / 2-methoxy-6-polyprenyl-1,4-benzoquinol methylase: AMBAS45_17425.
Cob(II)yrinate a,c diamide <=> Adenosyl cobyrinate a,c diamide. 2 ATP + 2 Cob(II)yrinate a,c diamide + [Reduced NADPH---hemoprotein reductase] <=> 2 Triphosphate + 2 Adenosyl cobyrinate a,c diamide + [Oxidized NADPH---hemoprotein reductase] (R12184, EC 2.5.1.17). Catalysed by cob(I)alamin adenosyltransferase: AMBAS45_08090.
Adenosyl cobyrinate hexaamide <=> Adenosyl cobinamide. ATP + Adenosyl cobyrinate hexaamide + (R)-1-Aminopropan-2-ol <=> ADP + Orthophosphate + Adenosyl cobinamide (R07302, EC 6.3.1.10). Catalysed by adenosylcobinamide-phosphate synthase: AMBAS45_15365.
Adenosyl cobyrinate hexaamide <=> Adenosyl cobinamide phosphate. Adenosyl cobyrinate hexaamide + D-1-Aminopropan-2-ol O-phosphate + ATP <=> Adenosyl cobinamide phosphate + ADP + Orthophosphate (R06529, EC 6.3.1.10). Catalysed by adenosylcobinamide-phosphate synthase: AMBAS45_15365.
5-Carboxy-2-pentenoyl-CoA <=> (3S)-3-Hydroxyadipyl-CoA. 5-Carboxy-2-pentenoyl-CoA + H2O <=> (3S)-3-Hydroxyadipyl-CoA (R06942, EC 4.2.1.17). Catalysed by 3-hydroxyacyl-CoA dehydrogenase / enoyl-CoA hydratase / 3-hydroxybutyryl-CoA epimerase: fadJ; 3-hydroxyacyl-CoA dehydrogenase / enoyl-CoA hydratase / 3-hydroxybutyryl-CoA epimerase / enoyl-CoA isomerase: fadB.
(3S)-3-Hydroxyadipyl-CoA <=> 3-Oxoadipyl-CoA. (3S)-3-Hydroxyadipyl-CoA + NAD+ <=> 3-Oxoadipyl-CoA + NADH + H+ (R06941, EC 1.1.1.35). Catalysed by 3-hydroxyacyl-CoA dehydrogenase / enoyl-CoA hydratase / 3-hydroxybutyryl-CoA epimerase: fadJ; 3-hydroxyacyl-CoA dehydrogenase / enoyl-CoA hydratase / 3-hydroxybutyryl-CoA epimerase / enoyl-CoA isomerase: fadB.
3-Oxoadipyl-CoA <=> Succinyl-CoA. Succinyl-CoA + Acetyl-CoA <=> CoA + 3-Oxoadipyl-CoA (R00829, EC 2.3.1.16). Catalysed by acetyl-CoA acyltransferase: AMBAS45_08580, fadA, fadI.
Coproporphyrin III <=> Fe-coproporphyrin III. Fe-coproporphyrin III + 2 H+ <=> Coproporphyrin III + Fe2+ (R11329, EC 4.99.1.9). Catalysed by protoporphyrin/coproporphyrin ferrochelatase: AMBAS45_18195.
Oxaloacetate <=> L-Aspartate. L-Aspartate + 2-Oxoglutarate <=> Oxaloacetate + L-Glutamate (R00355, EC 2.6.1.1). Catalysed by aspartate aminotransferase: AMBAS45_11025.
Pyruvate <=> L-Alanine. L-Alanine + 2-Oxoglutarate <=> Pyruvate + L-Glutamate (R00258, EC 2.6.1.2). Catalysed by alanine-synthesizing transaminase: AMBAS45_11225.
Anthraniloyl-CoA <=> 2-Methylquinolin-4-ol. Anthraniloyl-CoA + 2 Malonyl-CoA <=> 2-Methylquinolin-4-ol + 3 CO2 + 3 CoA (R12049, EC 2.3.1.-). Catalysed by acyl carrier protein: acpP (AMBAS45_08500).
Indoleglycerol phosphate <=> Indole. Indoleglycerol phosphate <=> Indole + D-Glyceraldehyde 3-phosphate (R02340, EC 4.2.1.20). Catalysed by tryptophan synthase alpha chain: AMBAS45_06760; tryptophan synthase beta chain: AMBAS45_06765.
Acetate <=> Acetyl-CoA. ATP + Acetate + CoA <=> AMP + Diphosphate + Acetyl-CoA (R00235, EC 6.2.1.1). Catalysed by acetyl-CoA synthetase: AMBAS45_16900.
5,10-Methylenetetrahydrofolate <=> 5-Methyltetrahydrofolate. 5-Methyltetrahydrofolate + NAD+ <=> 5,10-Methylenetetrahydrofolate + NADH + H+ (R07168, EC 1.5.1.54). Catalysed by methylenetetrahydrofolate reductase (NADH): AMBAS45_17620.
Thiamin monophosphate <=> Thiamine. Thiamin monophosphate + H2O <=> Thiamine + Orthophosphate (R02135, EC 3.1.3.1, 3.1.3.100). Catalysed by alkaline phosphatase: AMBAS45_13565; ribosome biogenesis GTPase / thiamine phosphate phosphatase: AMBAS45_02200.
UDP-N-acetyl-alpha-D-glucosamine <=> UDP-2-acetamido-2,6-dideoxy-beta-L-arabino-hexos-4-ulose. UDP-N-acetyl-alpha-D-glucosamine <=> UDP-2-acetamido-2,6-dideoxy-beta-L-arabino-hexos-4-ulose + H2O (R09697, EC 4.2.1.115). Catalysed by UDP-N-acetylglucosamine 4,6-dehydratase: AMBAS45_05010.
2-trans,6-trans-Farnesal <=> Farnesoic acid. 2-trans,6-trans-Farnesal + NAD+ + H2O <=> Farnesoic acid + NADH + H+ (R08146, EC 1.2.1.3). Catalysed by aldehyde dehydrogenase (NAD+): AMBAS45_02400.
Starch <=> Maltodextrin. Starch + n H2O <=> (n+1) Maltodextrin (R11261, EC 3.2.1.68). Catalysed by isoamylase: AMBAS45_11770.
L-Threonine <=> 2-Oxobutanoate. L-Threonine <=> 2-Oxobutanoate + Ammonia (R00996, EC 4.3.1.19). Catalysed by threonine dehydratase: AMBAS45_16615, AMBAS45_19490.
(Gal)1 (GlcNAc)2 (S)1 <=> (Gal)1 (GlcNAc)1 (S)1. G13074 + H2O <=> G01391 + N-Acetyl-D-glucosamine (R07809, EC 3.2.1.52). Catalysed by hexosaminidase: AMBAS45_14395.
(Gal)1 (GlcNAc)2 (S)2 <=> (Gal)1 (GlcNAc)1 (S)1. G13073 + H2O <=> G01391 + N-Acetyl-D-glucosamine 6-sulfate (R07810, EC 3.2.1.52). Catalysed by hexosaminidase: AMBAS45_14395.
S-Adenosyl-L-homocysteine <=> S-Ribosyl-L-homocysteine. S-Adenosyl-L-homocysteine + H2O <=> S-Ribosyl-L-homocysteine + Adenine (R00194, EC 3.2.2.9). Catalysed by adenosylhomocysteine nucleosidase: AMBAS45_11830, AMBAS45_15360.
L-Tryptophan <=> 7-Chloro-L-tryptophan. L-Tryptophan + FADH2 + Cl- + Oxygen + H+ <=> 7-Chloro-L-tryptophan + FAD + 2 H2O (R09570, EC 1.14.19.9). Catalysed by tryptophan 7-halogenase: AMBAS45_02875, AMBAS45_09685, AMBAS45_18850.
Ammonia <=> L-Glutamine. ATP + L-Glutamate + Ammonia <=> ADP + Orthophosphate + L-Glutamine (R00253, EC 6.3.1.2). Catalysed by glutamine synthetase: AMBAS45_15565.
Pseudaminic acid <=> CMP-pseudaminic acid. Pseudaminic acid + CTP <=> CMP-pseudaminic acid + Diphosphate (R09843, EC 2.7.7.81). Catalysed by pseudaminic acid cytidylyltransferase: AMBAS45_05040.
(2R)-3-Sulfolactate <=> 3-Sulfopyruvate. (2R)-3-Sulfolactate + NAD+ <=> 3-Sulfopyruvate + NADH + H+ (R07136, EC 1.1.1.37). Catalysed by malate dehydrogenase: AMBAS45_16780.
Sedoheptulose 7-phosphate <=> D-glycero-beta-D-manno-Heptose 7-phosphate (R05645, EC 5.3.1.28). Catalysed by D-sedoheptulose 7-phosphate isomerase: AMBAS45_15235.
Reduced FMN <=> FMN. Reduced FMN + NAD+ <=> FMN + NADH + H+ (R05705, EC 1.5.1.41). Catalysed by NAD(P)H-flavin reductase: fre (AMBAS45_17345).
Acetoacetate <=> (R)-3-Hydroxybutanoate. (R)-3-Hydroxybutanoate + NAD+ <=> Acetoacetate + NADH + H+ (R01361, EC 1.1.1.30). Catalysed by 3-hydroxybutyrate dehydrogenase: AMBAS45_06875.
1-Dephospho-KDO2-lipid A <=> 1-PEtN-KDO2-lipid A. Phosphatidylethanolamine + 1-Dephospho-KDO2-lipid A <=> Diacylglycerol + 1-PEtN-KDO2-lipid A (R12202, EC 2.7.8.43). Catalysed by lipid A ethanolaminephosphotransferase: AMBAS45_01265.
GTP <=> (8S)-3',8-Cyclo-7,8-dihydroguanosine 5'-triphosphate. GTP + S-Adenosyl-L-methionine + Reduced acceptor <=> (8S)-3',8-Cyclo-7,8-dihydroguanosine 5'-triphosphate + 5'-Deoxyadenosine + L-Methionine + Acceptor (R09394, EC 4.1.99.22). Catalysed by GTP 3',8-cyclase: moaA (AMBAS45_06650).
Precursor Z <=> Molybdopterin. Precursor Z + 2 Thiocarboxy-[sulfur-carrier protein] <=> Molybdopterin + 2 Sulfur-carrier protein (R09395, EC 2.8.1.12). Catalysed by molybdopterin synthase catalytic subunit: AMBAS45_11335.
Adenylated molybdopterin <=> Molybdoenzyme molybdenum cofactor. Adenylated molybdopterin + Molybdate <=> Molybdoenzyme molybdenum cofactor + AMP + H2O (R09735, EC 2.10.1.1). Catalysed by molybdopterin molybdotransferase: AMBAS45_10740.
L-Serine <=> Pyruvate. L-Serine <=> Pyruvate + Ammonia (R00220, EC 4.3.1.17, 4.3.1.19). Catalysed by L-serine dehydratase: AMBAS45_09950; threonine dehydratase: AMBAS45_16615, AMBAS45_19490.
3-Aminopropanal <=> beta-Alanine. 3-Aminopropanal + NAD+ + H2O <=> beta-Alanine + NADH + H+ (R00904, EC 1.2.1.3). Catalysed by aldehyde dehydrogenase (NAD+): AMBAS45_02400.
8-Amino-7-(carboxyamino)nonanoate <=> Dethiobiotin. 8-Amino-7-(carboxyamino)nonanoate + ATP <=> Dethiobiotin + ADP + Orthophosphate (R12934, EC 6.3.3.3). Catalysed by dethiobiotin synthetase: AMBAS45_06570.
Decaprenol phosphate + UDP-N-acetyl-D-glucosamine <=> GlcNAc-pyrophosphoryldecaprenol. UDP-N-acetyl-D-glucosamine + Decaprenol phosphate <=> UMP + GlcNAc-pyrophosphoryldecaprenol (R12075, EC 2.7.8.35). Catalysed by UDP-GlcNAc:undecaprenyl-phosphate/decaprenyl-phosphate GlcNAc-1-phosphate transferase: AMBAS45_04595.
1D-myo-Inositol 3-phosphate <=> myo-Inositol. 1D-myo-Inositol 3-phosphate + H2O <=> myo-Inositol + Orthophosphate (R01187, EC 3.1.3.25). Catalysed by myo-inositol-1(or 4)-monophosphatase: AMBAS45_13455.
L-Arginine <=> Agmatine. L-Arginine <=> Agmatine + CO2 (R00566, EC 4.1.1.19). Catalysed by arginine decarboxylase: AMBAS45_18820.
N4-Acetylaminobutanal <=> 4-Acetamidobutanoate. N4-Acetylaminobutanal + NAD+ + H2O <=> 4-Acetamidobutanoate + NADH + H+ (R05050, EC 1.2.1.3). Catalysed by aldehyde dehydrogenase (NAD+): AMBAS45_02400.
(S)-Malate <=> Pyruvate + CO2. (S)-Malate + NADP+ <=> Pyruvate + CO2 + NADPH + H+ (R00216, EC 1.1.1.40). Catalysed by malate dehydrogenase (oxaloacetate-decarboxylating)(NADP+): AMBAS45_17610.
sn-Glycerol 3-phosphate <=> 1-Acyl-sn-glycerol 3-phosphate. sn-Glycerol 3-phosphate + Acyl-CoA <=> 1-Acyl-sn-glycerol 3-phosphate + CoA (R00851, EC 2.3.1.15). Catalysed by glycerol-3-phosphate O-acyltransferase: AMBAS45_19485.
1-Acyl-sn-glycerol 3-phosphate <=> Phosphatidate. Phosphatidate + CoA <=> 1-Acyl-sn-glycerol 3-phosphate + Acyl-CoA (R02241, EC 2.3.1.51). Catalysed by 1-acyl-sn-glycerol-3-phosphate acyltransferase: AMBAS45_15605; TAG lipase / steryl ester hydrolase / phospholipase A2 / LPA acyltransferase: AMBAS45_12465.
1,2-Diacyl-sn-glycerol <=> Triacylglycerol. Triacylglycerol + CoA <=> 1,2-Diacyl-sn-glycerol + Acyl-CoA (R02251, EC 2.3.1.20). Catalysed by wax synthase / diacylglycerol O-acyltransferase: AMBAS45_12450.
2,5-Dioxopentanoate <=> 2-Oxoglutarate. 2,5-Dioxopentanoate + NADP+ + H2O <=> 2-Oxoglutarate + NADPH + H+ (R00264, EC 1.2.1.3). Catalysed by aldehyde dehydrogenase (NAD+): AMBAS45_02400.
(S)-1-Pyrroline-5-carboxylate <=> L-Proline. L-Proline + NAD+ <=> (S)-1-Pyrroline-5-carboxylate + NADH + H+ (R01248, EC 1.5.1.2). Catalysed by pyrroline-5-carboxylate reductase: AMBAS45_14895.
Sedoheptulose 7-phosphate <=> D-glycero-alpha-D-manno-Heptose 7-phosphate (R09769, EC 5.3.1.28). Catalysed by D-sedoheptulose 7-phosphate isomerase: AMBAS45_15235.
3-(Methylthio)propanoyl-CoA <=> 3-(Methylthio)acryloyl-CoA. 3-(Methylthio)propanoyl-CoA + Acceptor <=> 3-(Methylthio)acryloyl-CoA + Reduced acceptor (R11130, EC 1.3.99.41). Catalysed by 3-(methylsulfanyl)propanoyl-CoA dehydrogenase: AMBAS45_03135, AMBAS45_08585.
1,6-Anhydro-N-acetyl-beta-muramate <=> N-Acetylmuramic acid 6-phosphate. ATP + 1,6-Anhydro-N-acetyl-beta-muramate + H2O <=> ADP + N-Acetylmuramic acid 6-phosphate (R12755, EC 2.7.1.170). Catalysed by anhydro-N-acetylmuramic acid kinase: anmK (AMBAS45_15425).
Prephenate <=> 3-(4-Hydroxyphenyl)pyruvate. Prephenate + NAD+ <=> 3-(4-Hydroxyphenyl)pyruvate + CO2 + NADH + H+ (R01728, EC 1.3.1.12). Catalysed by chorismate mutase / prephenate dehydrogenase: tyrA.
alpha-D-Glucose 6-phosphate <=> D-Glucose 1-phosphate. D-Glucose 1-phosphate <=> alpha-D-Glucose 6-phosphate (R00959, EC 5.4.2.2). Catalysed by phosphoglucomutase: AMBAS45_07305.
Pectin <=> Pectate. Pectin + n H2O <=> n Methanol + Pectate (R02362, EC 3.1.1.11). Catalysed by pectinesterase: AMBAS45_11960.
L-Ornithine <=> D-Ornithine (R00672, EC 5.1.1.10). Catalysed by amino-acid racemase: AMBAS45_19395.
L-Arogenate <=> L-Phenylalanine. L-Arogenate <=> L-Phenylalanine + H2O + CO2 (R00691, EC 4.2.1.51). Catalysed by chorismate mutase / prephenate dehydratase: AMBAS45_06195.
Hexadecanoic acid <=> Palmitoyl-CoA. ATP + Hexadecanoic acid + CoA <=> AMP + Palmitoyl-CoA + Diphosphate (R01280, EC 6.2.1.3). Catalysed by long-chain-fatty-acid---CoA ligase: AMBAS45_03350, AMBAS45_11585, AMBAS45_12285, AMBAS45_12535, AMBAS45_15015.
D-Ribose 5-phosphate <=> 5-Phospho-alpha-D-ribose 1-diphosphate. ATP + D-Ribose 5-phosphate <=> AMP + 5-Phospho-alpha-D-ribose 1-diphosphate (R01049, EC 2.7.6.1). Catalysed by ribose-phosphate pyrophosphokinase: AMBAS45_07195.
2-Oxoadipate <=> Glutaryl-CoA. 2-Oxoadipate + CoA + NAD+ <=> Glutaryl-CoA + CO2 + NADH + H+ (R01933, EC 1.2.1.-). Catalysed by dihydrolipoyl dehydrogenase: AMBAS45_14535; 2-oxoglutarate dehydrogenase E2 component (dihydrolipoamide succinyltransferase): AMBAS45_09665.
Malonyl-[acyl-carrier protein] + Hexadecanoyl-[acp] <=> 3-Oxostearoyl-[acp]. Hexadecanoyl-[acp] + Malonyl-[acyl-carrier protein] <=> 3-Oxostearoyl-[acp] + Acyl-carrier protein + CO2 (R07762, EC 2.3.1.179, 2.3.1.41). Catalysed by 3-oxoacyl-[acyl-carrier-protein] synthase I: AMBAS45_12280; 3-oxoacyl-[acyl-carrier-protein] synthase II: AMBAS45_08505.
3-Oxostearoyl-[acp] <=> (3R)-3-Hydroxyoctadecanoyl-[acyl-carrier protein]. 3-Oxostearoyl-[acp] + NADPH + H+ <=> (3R)-3-Hydroxyoctadecanoyl-[acyl-carrier protein] + NADP+ (R07763, EC 1.1.1.100). Catalysed by 3-oxoacyl-[acyl-carrier protein] reductase: AMBAS45_08495.

This pathway is Metabolic pathways - Alteromonas macleodii Balearic Sea AD45.
KEGG pathway amb01100
